Organism: Mus musculus
Category: Metabolic
Propagated by homology from PW037093

Reactions among these elements:
1. Dihydroxyacetone phosphate + NADH => Glycerol 3-phosphate + NAD; enzyme: Glycerol-3-phosphate dehydrogenase [NAD(+)], cytoplasmic (Gpd1)
2. Docosanoyl-CoA + Glycerol 3-phosphate => Coenzyme A + LysoPA(22:0/0:0); enzyme: Glycerol-3-phosphate acyltransferase (Gpam)
3. LysoPA(22:0/0:0) + Eicosanoyl-CoA => Coenzyme A + PA(22:0/20:0); enzyme: 1-Acyl-sn-glycerol-3-phosphate acyltransferase
4. PA(22:0/20:0) + Water => DG(22:0/20:0/0:0) + Phosphate; enzyme: Phosphatidate phosphatase
5. DG(22:0/20:0/0:0) + Anteisopentadecanoyl-CoA => TG(22:0/20:0/a-15:0) + Coenzyme A; enzyme: Diacylglycerol O-acyltransferase

Proteins:
Glycerol-3-phosphate dehydrogenase [NAD(+)], cytoplasmic (Gpd1, P13707); Glycerol-3-phosphate dehydrogenase [NAD(+)], cytoplasmic (Gpd1, Q5DTS5); Glycerol-3-phosphate acyltransferase; 1-acyl-sn-glycerol-3-phosphate acyltransferase

Genes in the diagram:
Gpam, Agpat1, Lpin1, Dgat1

Metabolites:
Anteisopentadecanoyl-CoA; Coenzyme A; DG(22:0/20:0/0:0); Dihydroxyacetone phosphate; Docosanoyl-CoA; Eicosanoyl-CoA; Glycerol 3-phosphate; Hydrogen Ion; LysoPA(22:0/0:0); NAD; NADH; PA(22:0/20:0); Phosphate; TG(22:0/20:0/a-15:0); Water

Summary:
A triglyceride (TG, triacylglycerol, TAG, or triacylglyceride) is an ester derived from glycerol and three fatty acids. Triglycerides are the main constituents of body fat in humans and other animals, as well as vegetable fat. They are also present in the blood to enable the bidirectional transference of adipose fat and blood glucose from the liver, and are a major component of human skin oils. (Wikipedia) De novo biosynthesis of triglycerides is also known as the phosphatidic acid pathway, and it is mainly associated with the liver and adipose tissue. All membrane-localized enzymes are coloured dark green in the image. First, dihydroxyacetone phosphate (or glycerone phosphate) from glycolysis is used by the cytosolic enzyme glycerol-3-phosphate dehydrogenase [NAD(+)] to synthesize sn-glycerol 3-phosphate. Second, the mitochondrial outer membrane enzyme glycerol-3-phosphate acyltransferase esterifies an acyl-group to the sn-1 position of sn-glycerol 3-phosphate to form 1-acyl-sn-glycerol 3-phosphate (lysophosphatidic acid or LPA). The next three steps are localized to the endoplasmic reticulum membrane. The enzyme 1-acyl-sn-glycerol-3-phosphate acyltransferase converts LPA into phosphatidic acid (1,2-diacyl-sn-glycerol 3-phosphate) by esterifying an acyl-group to the sn-2 position of the glycerol backbone. Next, magnesium-dependent phosphatidate phosphatase catalyzes the conversion of phosphatidic acid into diacylglycerol. Last, the enzyme diacylglycerol O-acyltransferase synthesizes triacylglycerol from diacylglycerol and a fatty acyl-CoA.

Pathway: De Novo Triacylglycerol Biosynthesis TG(22:0/20:0/a-15:0) (PW143759)